553190.4 (emmamglass/bacterialvaginosis_interactions): Glycerolipid metabolism
Organism: Gardnerella vaginalis 409-05
4 reactions and 6 genes.
The model file names no subsystems; reactions are grouped by the subsystem or pathway that their identifiers have in BiGG, VMH, KEGG or MetaCyc, so a group may be only a fragment of its pathway.
The model names genes by KEGG entries, such as gom:D7316_01316. These are probably homologs, not this organism's own genes.

- Glycerol-3-phosphate + H2O → Glycerol + Phosphate in the cytosol. Sn-Glycerol-3-Phosphate Phosphohydrolase (EC 3.1.3.21), encoded by gom:D7316_01316 or gva:HMPREF0424_0678.
- Diglucosyl-diacylglycerol + Phosphatidylglycerol ⇌ Glycerophosphoglycoglycerolipid + 1,2-Diacyl-sn-glycerol in the cytosol. Phosphatidylglycerol:Membrane-Derived-Oligosaccharide-D-Glucose Glycerophosphotransferase (EC 2.7.8.20), encoded by clj:CLJU_c08770.
- 1,2-Diacyl-sn-glycerol + ATP ⇌ 1,2-diacyl-sn-glycerol 3-phosphate + ADP + H+ in the cytosol. ATP:1,2-diacylglycerol 3-phosphotransferase (EC 2.7.1.107), encoded by apr:Apre_0330 or bado:BBMN23_0398.
- UDP-glucose + 1,2-Diacyl-sn-glycerol ⇌ Glcbeta1->3acyl2Gro + UDP in the cytosol. UDPglucose:1,2-diacylglycerol 3-D-glucosyltransferase (EC 2.4.1.157, 2.4.1.336), encoded by gva:HMPREF0424_1138.